A KEGG organism pathway
Organism: Trypanosoma brucei gambiense (Eukaryotes > Protists > Euglenozoa > Kinetoplasts)
Genes are placed on KEGG's reference pathway by orthology. The organism may not use every step.

## Reaction sequence 1
(1) beta-D-Glucose 6-phosphate => D-Glucono-1,5-lactone 6-phosphate. beta-D-Glucose 6-phosphate + NADP+ <=> D-Glucono-1,5-lactone 6-phosphate + NADPH + H+ (R02736, EC 1.1.1.363, 1.1.1.49). Catalysed by glucose-6-phosphate 1-dehydrogenase: TbgDal_X3100. Alternatively: beta-D-Glucose 6-phosphate + NAD+ <=> D-Glucono-1,5-lactone 6-phosphate + NADH + H+ (R10907, EC 1.1.1.363). Catalysed by glucose-6-phosphate 1-dehydrogenase: TbgDal_X3100.
(2) D-Glucono-1,5-lactone 6-phosphate => 6-Phospho-D-gluconate. D-Glucono-1,5-lactone 6-phosphate + H2O <=> 6-Phospho-D-gluconate (R02035, EC 3.1.1.31). Catalysed by 6-phosphogluconolactonase: TbgDal_XI7150.
(3) 6-Phospho-D-gluconate => D-Ribulose 5-phosphate. 6-Phospho-D-gluconate + NADP+ <=> D-Ribulose 5-phosphate + CO2 + NADPH + H+ (R01528, EC 1.1.1.44). Catalysed by 6-phosphogluconate dehydrogenase: TbgDal_IX7350. Alternatively: 6-Phospho-D-gluconate + NAD+ <=> D-Ribulose 5-phosphate + CO2 + NADH + H+ (R10221, EC 1.1.1.343). Catalysed by 6-phosphogluconate dehydrogenase: TbgDal_IX7350.
(4) D-Ribulose 5-phosphate <=> D-Xylulose 5-phosphate (R01529, EC 5.1.3.1). Catalysed by ribulose-phosphate 3-epimerase: TbgDal_V70, TbgDal_X14730.
(5) From the product of step 3: D-Ribulose 5-phosphate <=> D-Ribose 5-phosphate. D-Ribose 5-phosphate <=> D-Ribulose 5-phosphate (R01056, EC 5.3.1.6). Catalysed by ribose 5-phosphate isomerase B: TbgDal_XI10030.
(6) D-Ribose 5-phosphate + D-Xylulose 5-phosphate <=> Sedoheptulose 7-phosphate + D-Glyceraldehyde 3-phosphate. Sedoheptulose 7-phosphate + D-Glyceraldehyde 3-phosphate <=> D-Ribose 5-phosphate + D-Xylulose 5-phosphate (R01641, EC 2.2.1.1). Catalysed by transketolase: TbgDal_VIII6230.
(7) Sedoheptulose 7-phosphate + D-Glyceraldehyde 3-phosphate <=> D-Erythrose 4-phosphate + D-Fructose 6-phosphate (R08575, EC 2.2.1.2). Catalysed by transaldolase: TbgDal_VIII5600.
(8) D-Erythrose 4-phosphate + D-Xylulose 5-phosphate <=> D-Fructose 6-phosphate + D-Glyceraldehyde 3-phosphate. D-Fructose 6-phosphate + D-Glyceraldehyde 3-phosphate <=> D-Erythrose 4-phosphate + D-Xylulose 5-phosphate (R01067, EC 2.2.1.1). Catalysed by transketolase: TbgDal_VIII6230.
(9) D-Fructose 6-phosphate <=> alpha-D-Glucose 6-phosphate. alpha-D-Glucose 6-phosphate <=> D-Fructose 6-phosphate (R13199, EC 5.3.1.9). Catalysed by glucose-6-phosphate isomerase: TbgDal_I2390.
(10) alpha-D-Glucose 6-phosphate <=> beta-D-Glucose 6-phosphate (R02739, EC 5.3.1.9). Catalysed by glucose-6-phosphate isomerase: TbgDal_I2390.

## Reaction sequence 2
(1) alpha-D-Glucose => alpha-D-Glucose 6-phosphate. ATP + alpha-D-Glucose <=> ADP + alpha-D-Glucose 6-phosphate (R01786, EC 2.7.1.1). Catalysed by hexokinase: TbgDal_X2400, TbgDal_X2420.
(2) alpha-D-Glucose 6-phosphate <=> D-Fructose 6-phosphate. Reaction R13199 (TbgDal_I2390), as in step 9 of reaction sequence 1.
(3) D-Fructose 6-phosphate => D-Fructose 1,6-bisphosphate. ATP + D-Fructose 6-phosphate <=> ADP + D-Fructose 1,6-bisphosphate (R00756, EC 2.7.1.11). Catalysed by 6-phosphofructokinase 1: TbgDal_III3430.
(4) D-Fructose 1,6-bisphosphate <=> Glycerone phosphate + D-Glyceraldehyde 3-phosphate (R01068, EC 4.1.2.13). Catalysed by fructose-bisphosphate aldolase, class I: TbgDal_X6830.
(5) Glycerone phosphate <=> D-Glyceraldehyde 3-phosphate. D-Glyceraldehyde 3-phosphate <=> Glycerone phosphate (R01015, EC 5.3.1.1). Catalysed by triosephosphate isomerase (TIM): TbgDal_XI6230.
(6) D-Glyceraldehyde 3-phosphate <=> 3-Phospho-D-glyceroyl phosphate. D-Glyceraldehyde 3-phosphate + Orthophosphate + NAD+ <=> 3-Phospho-D-glyceroyl phosphate + NADH + H+ (R01061, EC 1.2.1.12). Catalysed by glyceraldehyde 3-phosphate dehydrogenase (phosphorylating): TbgDal_IX5650, TbgDal_VI4080, TbgDal_VI4110, TbgDal_X8410.
(7) 3-Phospho-D-glyceroyl phosphate <=> 3-Phospho-D-glycerate. ATP + 3-Phospho-D-glycerate <=> ADP + 3-Phospho-D-glyceroyl phosphate (R01512, EC 2.7.2.3). Catalysed by phosphoglycerate kinase: TbgDal_I140, TbgDal_I150, TbgDal_I160.
(8) 3-Phospho-D-glycerate <=> 2-Phospho-D-glycerate. 2-Phospho-D-glycerate <=> 3-Phospho-D-glycerate (R01518, EC 5.4.2.12). Catalysed by 2,3-bisphosphoglycerate-independent phosphoglycerate mutase: TbgDal_X9710.
(9) 2-Phospho-D-glycerate <=> Phosphoenolpyruvate. 2-Phospho-D-glycerate <=> Phosphoenolpyruvate + H2O (R00658, EC 4.2.1.11). Catalysed by enolase 1/2/3: TbgDal_X3600, TbgDal_X3610, TbgDal_XI18450.
(10) Phosphoenolpyruvate => Pyruvate. ATP + Pyruvate <=> ADP + Phosphoenolpyruvate (R00200, EC 2.7.1.40). Catalysed by pyruvate kinase: TbgDal_X16510, TbgDal_X16520.

## Reaction sequence 3
(1) Glycine + Lipoylprotein <=> [Protein]-S8-aminomethyldihydrolipoyllysine + CO2 (R03425, EC 1.4.4.2). Catalysed by glycine cleavage system P protein (glycine dehydrogenase): TbgDal_VII1900.
(2) [Protein]-S8-aminomethyldihydrolipoyllysine + Tetrahydrofolate <=> Dihydrolipoylprotein + 5,10-Methylenetetrahydrofolate + Ammonia (R04125, EC 2.1.2.10). Catalysed by glycine cleavage system T protein (aminomethyltransferase): TbgDal_XI10860.
(3) Dihydrolipoylprotein => Lipoylprotein. Dihydrolipoylprotein + NAD+ <=> Lipoylprotein + NADH + H+ (R03815, EC 1.8.1.4). Catalysed by dihydrolipoyl dehydrogenase: TbgDal_III4790, TbgDal_IV5230, TbgDal_VIII7640, TbgDal_XI18870.
(4) From the substrate of step 2: Glycine + Tetrahydrofolate => Ammonia + 5,10-Methylenetetrahydrofolate. Glycine + Tetrahydrofolate + NAD+ <=> 5,10-Methylenetetrahydrofolate + Ammonia + CO2 + NADH + H+ (R01221, EC 1.4.1.27). Catalysed by glycine cleavage system P protein (glycine dehydrogenase): TbgDal_VII1900; dihydrolipoyl dehydrogenase: TbgDal_III4790, TbgDal_IV5230, TbgDal_VIII7640, TbgDal_XI18870; glycine cleavage system T protein (aminomethyltransferase): TbgDal_XI10860; glycine cleavage system H protein: TbgDal_IX5660.

## Reaction sequence 4
(1) Oxaloacetate + Acetyl-CoA <=> Citrate. Citrate + CoA <=> Acetyl-CoA + H2O + Oxaloacetate (R00351, EC 2.3.3.1). Catalysed by citrate synthase: TbgDal_X16220.
(2) Citrate => Isocitrate. Citrate <=> cis-Aconitate + H2O (R01325, EC 4.2.1.3). Catalysed by aconitate hydratase: TbgDal_X17200. Then: Isocitrate <=> cis-Aconitate + H2O (R01900, EC 4.2.1.3). Catalysed by aconitate hydratase: TbgDal_X17200. Alternatively: Citrate <=> Isocitrate (R01324, EC 4.2.1.3). Catalysed by aconitate hydratase: TbgDal_X17200.
(3) Isocitrate => 2-Oxoglutarate. Isocitrate + NADP+ <=> Oxalosuccinate + NADPH + H+ (R01899, EC 1.1.1.42). Catalysed by isocitrate dehydrogenase: TbgDal_VIII3420, TbgDal_XI950. Then: Oxalosuccinate <=> 2-Oxoglutarate + CO2 (R00268, EC 1.1.1.42). Catalysed by isocitrate dehydrogenase: TbgDal_VIII3420, TbgDal_XI950. Alternatively: Isocitrate + NADP+ <=> 2-Oxoglutarate + CO2 + NADPH + H+ (R00267, EC 1.1.1.42). Catalysed by isocitrate dehydrogenase: TbgDal_VIII3420, TbgDal_XI950.

## Reaction sequence 5 (genes listed for only part of it)
(1) CO2 + D-Ribulose 1,5-bisphosphate => 3-Phospho-D-glycerate. Reaction R00024. No gene is listed for this step.
(2) 3-Phospho-D-glycerate <=> 3-Phospho-D-glyceroyl phosphate. Reaction R01512 (TbgDal_I140, TbgDal_I150, TbgDal_I160), as in step 7 of reaction sequence 2.
(3) 3-Phospho-D-glyceroyl phosphate <=> D-Glyceraldehyde 3-phosphate. Reaction R01061 (TbgDal_IX5650, TbgDal_VI4080, TbgDal_VI4110, TbgDal_X8410), as in step 6 of reaction sequence 2.
(4) D-Glyceraldehyde 3-phosphate <=> Glycerone phosphate. Reaction R01015 (TbgDal_XI6230), as in step 5 of reaction sequence 2.
(5) D-Glyceraldehyde 3-phosphate + Glycerone phosphate <=> D-Fructose 1,6-bisphosphate. Reaction R01068 (TbgDal_X6830), as in step 4 of reaction sequence 2.
(6) D-Fructose 1,6-bisphosphate => D-Fructose 6-phosphate. D-Fructose 1,6-bisphosphate + H2O <=> D-Fructose 6-phosphate + Orthophosphate (R00762, EC 3.1.3.11). Catalysed by fructose-1,6-bisphosphatase I: TbgDal_IX4810.
(7) D-Fructose 6-phosphate + D-Glyceraldehyde 3-phosphate <=> D-Erythrose 4-phosphate + D-Xylulose 5-phosphate. Reaction R01067 (TbgDal_VIII6230), as in step 8 of reaction sequence 1.
(8) D-Erythrose 4-phosphate + Glycerone phosphate => Sedoheptulose 1,7-bisphosphate. Sedoheptulose 1,7-bisphosphate <=> Glycerone phosphate + D-Erythrose 4-phosphate (R01829, EC 4.1.2.13). Catalysed by fructose-bisphosphate aldolase, class I: TbgDal_X6830.
(9) From the product of step 7: D-Erythrose 4-phosphate + D-Fructose 6-phosphate <=> Sedoheptulose 7-phosphate + D-Glyceraldehyde 3-phosphate. Reaction R08575 (TbgDal_VIII5600), as in step 7 of reaction sequence 1.
(10) From the product of step 8: Sedoheptulose 1,7-bisphosphate => Sedoheptulose 7-phosphate. Sedoheptulose 1,7-bisphosphate + H2O <=> Sedoheptulose 7-phosphate + Orthophosphate (R01845, EC 3.1.3.37). Catalysed by sedoheptulose-bisphosphatase: TbgDal_II4070.
(11) Sedoheptulose 7-phosphate + D-Glyceraldehyde 3-phosphate <=> D-Ribose 5-phosphate + D-Xylulose 5-phosphate. Reaction R01641 (TbgDal_VIII6230), as in step 6 of reaction sequence 1.
(12) D-Ribose 5-phosphate <=> D-Ribulose 5-phosphate. Reaction R01056 (TbgDal_XI10030), as in step 5 of reaction sequence 1.
(13) From the product of step 11: D-Xylulose 5-phosphate <=> D-Ribulose 5-phosphate. Reaction R01529 (TbgDal_V70, TbgDal_X14730), as in step 4 of reaction sequence 1.
(14) D-Ribulose 5-phosphate => D-Ribulose 1,5-bisphosphate. Reaction R01523. No gene is listed for this step.

## Reaction sequence 6
(1) Acetyl-CoA + Oxaloacetate <=> Citrate. Reaction R00351 (TbgDal_X16220), as in step 1 of reaction sequence 4.
(2) Citrate => Isocitrate. Reaction R01325 (TbgDal_X17200), as in step 2 of reaction sequence 4. Then: Reaction R01900 (TbgDal_X17200), as in step 2 of reaction sequence 4. Alternatively: Reaction R01324 (TbgDal_X17200), as in step 2 of reaction sequence 4.
(3) Isocitrate => 2-Oxoglutarate. Reaction R01899 (TbgDal_VIII3420, TbgDal_XI950), as in step 3 of reaction sequence 4. Then: Reaction R00268 (TbgDal_VIII3420, TbgDal_XI950), as in step 3 of reaction sequence 4. Alternatively: Reaction R00267 (TbgDal_VIII3420, TbgDal_XI950), as in step 3 of reaction sequence 4.
(4) 2-Oxoglutarate + Enzyme N6-(lipoyl)lysine => [Dihydrolipoyllysine-residue succinyltransferase] S-succinyldihydrolipoyllysine. 2-Oxoglutarate + Thiamin diphosphate <=> 3-Carboxy-1-hydroxypropyl-ThPP + CO2 (R00621, EC 1.2.4.2). Catalysed by 2-oxoglutarate dehydrogenase E1 component: TbgDal_XI11200, TbgDal_XI1540. Then: 3-Carboxy-1-hydroxypropyl-ThPP + Enzyme N6-(lipoyl)lysine <=> [Dihydrolipoyllysine-residue succinyltransferase] S-succinyldihydrolipoyllysine + Thiamin diphosphate (R03316, EC 1.2.4.2). Catalysed by 2-oxoglutarate dehydrogenase E1 component: TbgDal_XI11200, TbgDal_XI1540. Alternatively: 2-Oxoglutarate + Enzyme N6-(lipoyl)lysine <=> [Dihydrolipoyllysine-residue succinyltransferase] S-succinyldihydrolipoyllysine + CO2 (R01700, EC 1.2.4.2). Catalysed by 2-oxoglutarate dehydrogenase E1 component: TbgDal_XI11200, TbgDal_XI1540.
(5) [Dihydrolipoyllysine-residue succinyltransferase] S-succinyldihydrolipoyllysine => Succinyl-CoA + Enzyme N6-(dihydrolipoyl)lysine. Succinyl-CoA + Enzyme N6-(dihydrolipoyl)lysine <=> CoA + [Dihydrolipoyllysine-residue succinyltransferase] S-succinyldihydrolipoyllysine (R02570, EC 2.3.1.61). Catalysed by 2-oxoglutarate dehydrogenase E2 component (dihydrolipoamide succinyltransferase): TbgDal_XI13100.
(6) Enzyme N6-(dihydrolipoyl)lysine => Enzyme N6-(lipoyl)lysine. Enzyme N6-(dihydrolipoyl)lysine + NAD+ <=> Enzyme N6-(lipoyl)lysine + NADH + H+ (R07618, EC 1.8.1.4). Catalysed by dihydrolipoyl dehydrogenase: TbgDal_III4790, TbgDal_IV5230, TbgDal_VIII7640, TbgDal_XI18870.
(7) Succinyl-CoA <=> Succinate. GTP + Succinate + CoA <=> GDP + Orthophosphate + Succinyl-CoA (R00432, EC 6.2.1.4). Catalysed by succinyl-CoA synthetase alpha subunit: TbgDal_III2200; succinyl-CoA synthetase beta subunit: TbgDal_X9090. Alternatively: ITP + Succinate + CoA <=> IDP + Orthophosphate + Succinyl-CoA (R00727, EC 6.2.1.4). Catalysed by succinyl-CoA synthetase alpha subunit: TbgDal_III2200; succinyl-CoA synthetase beta subunit: TbgDal_X9090.
(8) Succinate <=> Fumarate. Quinone + Succinate <=> Hydroquinone + Fumarate (R02164, EC 1.3.5.1). Catalysed by succinate dehydrogenase (ubiquinone) flavoprotein subunit: TbgDal_VIII6750; succinate dehydrogenase (ubiquinone) iron-sulfur subunit: TbgDal_IX3110.
(9) Fumarate <=> (S)-Malate. (S)-Malate <=> Fumarate + H2O (R01082, EC 4.2.1.2). Catalysed by fumarate hydratase, class I: TbgDal_III4940, TbgDal_XI5700.
(10) (S)-Malate <=> Oxaloacetate. (S)-Malate + NAD+ <=> Oxaloacetate + NADH + H+ (R00342, EC 1.1.1.37). Catalysed by malate dehydrogenase: TbgDal_XI12570; malate dehydrogenase: TbgDal_X18820, TbgDal_X3180, TbgDal_X3190.

## Reaction sequence 7 (genes listed for only part of it)
(1) Phosphoenolpyruvate => Oxaloacetate. Reaction R00345. No gene is listed for this step.
(2) Oxaloacetate <=> L-Aspartate. L-Aspartate + 2-Oxoglutarate <=> Oxaloacetate + L-Glutamate (R00355, EC 2.6.1.1). Catalysed by aspartate aminotransferase, cytoplasmic: TbgDal_X4560; aspartate aminotransferase, mitochondrial: TbgDal_XI5750.
(3) L-Aspartate <=> Oxaloacetate. Reaction R00355 (TbgDal_X4560, TbgDal_XI5750), as in step 2 of reaction sequence 7.
(4) Oxaloacetate <=> (S)-Malate. Reaction R00342 (TbgDal_XI12570, TbgDal_X18820, TbgDal_X3180, TbgDal_X3190), as in step 10 of reaction sequence 6.
(5) (S)-Malate <=> Pyruvate. Reaction R00214. No gene is listed for this step.
(6) Pyruvate <=> L-Alanine. L-Alanine + 2-Oxoglutarate <=> Pyruvate + L-Glutamate (R00258, EC 2.6.1.2). Catalysed by alanine transaminase: TbgDal_I2510.
(7) L-Alanine <=> Pyruvate. Reaction R00258 (TbgDal_I2510), as in step 6 of reaction sequence 7.
(8) Pyruvate => Phosphoenolpyruvate. ATP + Pyruvate + Orthophosphate <=> AMP + Phosphoenolpyruvate + Diphosphate (R00206, EC 2.7.9.1). Catalysed by pyruvate, orthophosphate dikinase: TbgDal_XI7080.

## Further reactions
* Acetate => Acetyl-CoA. ATP + Acetate + CoA <=> AMP + Diphosphate + Acetyl-CoA (R00235, EC 6.2.1.1). Catalysed by acetyl-CoA synthetase: TbgDal_VIII1970.
* 3-Hydroxypropionyl-CoA => 3-Hydroxypropanoate. 3-Hydroxypropanoate + CoA <=> 3-Hydroxypropionyl-CoA + H2O (R03158, EC 3.1.2.4). Catalysed by 3-hydroxyisobutyryl-CoA hydrolase: TbgDal_XI18530.
* Oxaloacetate => Phosphoenolpyruvate. ATP + Oxaloacetate <=> ADP + Phosphoenolpyruvate + CO2 (R00341, EC 4.1.1.49). Catalysed by phosphoenolpyruvate carboxykinase (ATP): TbgDal_II2340.
* D-Ribose 5-phosphate <=> 5-Phospho-alpha-D-ribose 1-diphosphate. ATP + D-Ribose 5-phosphate <=> AMP + 5-Phospho-alpha-D-ribose 1-diphosphate (R01049, EC 2.7.6.1). Catalysed by ribose-phosphate pyrophosphokinase: TbgDal_V4160, TbgDal_V4420, TbgDal_X11530, TbgDal_XI3350.
* Pyruvate => Acetyl-CoA. Pyruvate + CoA + NAD+ <=> Acetyl-CoA + CO2 + NADH + H+ (R00209, EC 1.2.1.104). Catalysed by pyruvate dehydrogenase E1 component subunit alpha: TbgDal_X15320; pyruvate dehydrogenase E1 component subunit beta: TbgDal_III1650; dihydrolipoyl dehydrogenase: TbgDal_III4790, TbgDal_IV5230, TbgDal_VIII7640, TbgDal_XI18870; pyruvate dehydrogenase E2 component (dihydrolipoyllysine-residue acetyltransferase): TbgDal_X2850, TbgDal_X9270.
* 2-Oxoglutarate => Succinyl-CoA. 2-Oxoglutarate + CoA + NAD+ <=> Succinyl-CoA + CO2 + NADH + H+ (R08549, EC 1.2.1.105). Catalysed by 2-oxoglutarate dehydrogenase E1 component: TbgDal_XI11200, TbgDal_XI1540; dihydrolipoyl dehydrogenase: TbgDal_III4790, TbgDal_IV5230, TbgDal_VIII7640, TbgDal_XI18870; 2-oxoglutarate dehydrogenase E2 component (dihydrolipoamide succinyltransferase): TbgDal_XI13100.
* alpha-D-Glucose 6-phosphate <=> beta-D-Fructose 6-phosphate (R02740, EC 5.3.1.9). Catalysed by glucose-6-phosphate isomerase: TbgDal_I2390.

The pathway described above: Carbon metabolism - Trypanosoma brucei gambiense
KEGG pathway tbg01200
Class: Pathway map

Carbon metabolism is the most basic aspect of life. This map presents an overall view of central carbon metabolism, where the number of carbons is shown for each compound denoted by a circle, excluding a cofactor (CoA, CoM, THF, or THMPT) that is replaced by an asterisk. The map contains carbon utilization pathways of glycolysis (map00010), pentose phosphate pathway (map00030), and citrate cycle (map00020), and six known carbon fixation pathways (map00710 and map00720) as well as some pathways of methane metabolism (map00680). The six carbon fixation pathways are: (1) reductive pentose phosphate cycle (Calvin cycle) in plants and cyanobacteria that perform oxygenic photosynthesis, (2) reductive citrate cycle in photosynthetic green sulfur bacteria and some chemolithoautotrophs, (3) 3-hydroxypropionate bi-cycle in photosynthetic green nonsulfur bacteria, two variants of 4-hydroxybutyrate pathways in Crenarchaeota called (4) hydroxypropionate-hydroxybutyrate cycle and (5) dicarboxylate-hydroxybutyrate cycle, and (6) reductive acetyl-CoA pathway in methanogenic bacteria.

## Modules complete in this genome
* Citrate cycle, first carbon oxidation, oxaloacetate => 2-oxoglutarate (M00010)
* Glycolysis, core module involving three-carbon compounds (M00002)
* Pentose phosphate pathway (Pentose phosphate cycle) (M00004)
* PRPP biosynthesis, ribose-5P => PRPP (M00005)
* Pentose phosphate pathway, oxidative phase, glucose-6P => ribulose-5P (M00006)
* Glycolysis (Embden-Meyerhof pathway), glucose => pyruvate (M00001)
* Pentose phosphate pathway, non-oxidative phase, fructose-6P => ribose-5P (M00007)
* Glycine cleavage system (M00621)
* Pyruvate oxidation, pyruvate => acetyl-CoA (M00307)
